One subsystem of haeplu (asaldivar93/haematococcus_lacustris), a genome-scale metabolic model of an organism or community that the file does not name: 6 reactions and 1 gene.

1. branched-chain-amino-acid transaminase
   (S)-3-Methyl-2-oxopentanoate + L-Glutamate <-> 2-Oxoglutarate + L-Isoleucine  (cytoplasm)
   Genes: KAL6765020.1

2. branched-chain-amino-acid transaminase, glutamate forming
   2-Oxoglutarate + L-Leucine <-> 4-Methyl-2-oxopentanoate + L-Glutamate  (cytoplasm)
   Genes: KAL6765020.1

3. branched-chain-amino-acid transaminase, valine forming
   2-Oxoglutarate + L-Valine -> 3-Methyl-2-oxobutanoate + L-Glutamate  (cytoplasm)
   Genes: KAL6765020.1

4. branched-chain-amino-acid transaminase, glutamate forming, chloroplast, EC 2.6.1.42, 2.6.1.6, 2.6.1.67
   2-Oxoglutarate + L-Leucine <-> 4-Methyl-2-oxopentanoate + L-Glutamate  (chloroplast)
   Genes: KAL6765020.1

5. branched-chain-amino-acid transaminase, chloroplast, EC 2.6.1.42
   (S)-3-Methyl-2-oxopentanoate + L-Glutamate <-> 2-Oxoglutarate + L-Isoleucine  (chloroplast)
   Genes: KAL6765020.1

6. branched-chain-amino-acid transaminase, valine forming, chloroplast, EC 2.6.1.42, 2.6.1.6
   2-Oxoglutarate + L-Valine -> 3-Methyl-2-oxobutanoate + L-Glutamate  (chloroplast)
   Genes: KAL6765020.1

Subsystem: G_Valine, leucine and isoleucine degradation;Valine, leucine and isoleucine biosynthesis